MetaCyc:pentose phosphate pathway (oxidative branch) I,Pentose phosphate pathway in an organism or community that the file does not name
Subsystem of ArabidopsisCoreModel (emilpaulitz/PCM), a genome-scale metabolic model of an organism or community that the file does not name. It holds 4 reactions and 10 genes.

- NADP+ + D-Glucose 6-phosphate -> 3 H+ + NADPH + Glucono-delta-lactone-6-phosphate in the chloroplast. D-glucose-6-phosphate:NADP+ 1-oxidoreductase (EC 1.1.1.49), encoded by NW_015830167.1_prot_XP_016504047.1_17532 or NW_015924611.1_prot_XP_016472939.1_65119 or LOC107786177 or LOC107828938 or NW_015852334.1_prot_XP_016511816.1_24519 or NW_015913019.1_prot_XP_016463115.1_56267.
- H2O + Glucono-delta-lactone-6-phosphate -> H+ + 6-Phospho-D-gluconate in the chloroplast. 6-Phosphogluconolactonase (EC 3.1.1.31), encoded by LOC107768136 or LOC107827206.
- NAD+ + 6-Phospho-D-gluconate <-> CO2 + NADH + Ribulose 5-phosphate in the chloroplast. 6PG dehydrogenase (EC 1.1.1.44), encoded by NW_015902459.1_prot_XP_016452492.1_46726 or NW_015919670.1_prot_XP_016468858.1_61454.
- NADP+ + 6-Phospho-D-gluconate <-> CO2 + NADPH + Ribulose 5-phosphate in the chloroplast. 6PG dehydrogenase (EC 1.1.1.44), encoded by NW_015902459.1_prot_XP_016452492.1_46726 or NW_015919670.1_prot_XP_016468858.1_61454.